metacyc_16_0_correct_with_REVERSE (sthiele/pyasp): methylhalides biosynthesis (plants)
Organism: an organism or community that the file does not name
3 reactions.
The model file names no subsystems; reactions are grouped by the subsystem or pathway that their identifiers have in BiGG, VMH, KEGG or MetaCyc, so a group may be only a fragment of its pathway.

reaction | equation | compartment | EC | gene rule | PMID
AtHOL1 | S-adenosyl-L-methionine: C15H23N6O5S + iodide: I → S-adenosyl-L-homocysteine: C14H20N6O5S + methyl iodide: CH3I | CCO-CYTOSOL | - | - | -
RXN-11267 | S-adenosyl-L-methionine: C15H23N6O5S + chloride: Cl → S-adenosyl-L-homocysteine: C14H20N6O5S + methyl chloride: CH3Cl | CCO-CYTOSOL | - | - | -
RXN-11268 | S-adenosyl-L-methionine: C15H23N6O5S + Br-: Br → S-adenosyl-L-homocysteine: C14H20N6O5S + methyl bromide: CH3Br | CCO-CYTOSOL | - | - | -